Fatty acid biosynthesis in Pseudomonas sp. ATCC 13867
Subsystem of KBase model GCF_000349845.1, a genome-scale metabolic model of Pseudomonas sp. ATCC 13867. It holds 29 reactions and 36 genes.
The model file names no subsystems; reactions are grouped by the subsystem or pathway that their identifiers have in BiGG, VMH, KEGG or MetaCyc, so a group may be only a fragment of its pathway.

1. biotin-carboxyl-carrier-protein:carbon-dioxide ligase (ADP-forming) (rxn06672_c0), EC 6.3.4.14
   ATP + H2CO3 + Holo-[carboxylase] ⇌ ADP + Phosphate + H+ + Carboxybiotin-carboxyl-carrier protein  (cytosol)
   Genes: H681_RS21785 and H681_RS21790 and H681_RS02280

2. Dodecanoyl-[acyl-carrier protein]:malonyl-CoA C-acyltransferase(decarboxylating, oxoacyl- and enoyl-reducing) (rxn05324_c0), EC 1.3.1.9, 2.3.1.86
   NADH + 2 H+ + (2E)-Dodecenoyl-[acp] → NAD + Dodecanoyl-ACP  (cytosol)
   Genes: H681_RS10815

3. dodecanoyl-[acyl-carrier-protein]:malonyl-[acyl-carrier-protein] C-acyltransferase (decarboxylating) (rxn05345_c0), EC 2.3.1.179, 2.3.1.180, 2.3.1.41
   Dodecanoyl-ACP + Malonyl-acyl-carrierprotein- → CO2 + 3-oxotetradecanoyl-acp + ACP  (cytosol)
   Genes: (H681_RS18240 and H681_RS16050 and H681_RS23420) or H681_RS09915

4. (3R)-3-Hydroxytetradecanoyl-[acyl-carrier-protein]:NADP+ oxidoreductase (rxn05342_c0), EC 1.1.1.100, 2.3.1.85, 2.3.1.86
   NADP + HMA ⇌ NADPH + 3-oxotetradecanoyl-acp  (cytosol)
   Genes: H681_RS24950 and H681_RS16060 and H681_RS04860 and H681_RS12330 and H681_RS05770 and H681_RS21505 and H681_RS16785 and H681_RS14385 and H681_RS12935

5. [Acyl-carrier-protein] acetyltransferase (rxn05458_c0)
   CoA + H+ + hexadecanoyl-acp ⇌ Palmitoyl-CoA + ACP  (cytosol)
   Genes: H681_RS16065

6. Malonyl-CoA:[acyl-carrier-protein] S-malonyltransferase (rxn05465_c0), EC 2.3.1.39, 2.3.1.85, 2.3.1.86
   H+ + Malonyl-CoA + ACP ⇌ CoA + Malonyl-acyl-carrierprotein-  (cytosol)
   Genes: H681_RS16065

7. butyryl-[acyl-carrier protein]:malonyl-[acyl-carrier-protein] C-acyltransferase (decarboxylating) (rxn05346_c0), EC 2.3.1.179, 2.3.1.180, 2.3.1.41
   Butyryl-ACP + Malonyl-acyl-carrierprotein- → CO2 + 3-Oxohexanoyl-[acp] + ACP  (cytosol)
   Genes: (H681_RS18240 and H681_RS16050 and H681_RS23420) or H681_RS09915

8. (3R)-3-Hydroxyhexanoyl-[acyl-carrier-protein]:NADP+ oxidoreductase (rxn05337_c0), EC 1.1.1.100, 2.3.1.85, 2.3.1.86
   NADP + D-3-Hydroxyhexanoyl-[acp] ⇌ NADPH + 3-Oxohexanoyl-[acp]  (cytosol)
   Genes: H681_RS24950 and H681_RS04860 and H681_RS16060 and H681_RS12330 and H681_RS05770 and H681_RS21505 and H681_RS16785 and H681_RS14385 and H681_RS12935

9. acetyl-CoA:[acyl-carrier-protein] S-acetyltransferase (rxn05349_c0), EC 2.3.1.179, 2.3.1.180, 2.3.1.38
   Acetyl-CoA + ACP ⇌ CoA + Acetyl-ACP  (cytosol)
   Genes: H681_RS18240 and H681_RS16050 and H681_RS23420

10. Acyl-[acyl-carrier-protein]:malonyl-[acyl-carrier-protein] C-acyltransferase (decarboxylating) (rxn05347_c0), EC 2.3.1.179, 2.3.1.180, 2.3.1.41
   Malonyl-acyl-carrierprotein- + Acetyl-ACP → CO2 + Acetoacetyl-ACP + ACP  (cytosol)
   Genes: (H681_RS18240 and H681_RS16050 and H681_RS23420) or H681_RS09915

11. (3R)-3-Hydroxybutanoyl-[acyl-carrier protein]:NADP+ oxidoreductase (rxn05339_c0), EC 1.1.1.100, 2.3.1.85, 2.3.1.86
   NADP + (R)-3-Hydroxybutanoyl-[acyl-carrier protein] ⇌ NADPH + Acetoacetyl-ACP  (cytosol)
   Genes: H681_RS24950 and H681_RS16060 and H681_RS04860 and H681_RS12330 and H681_RS05770 and H681_RS21505 and H681_RS16785 and H681_RS14385 and H681_RS12935

12. hexanoyl-[acyl-carrier protein]:malonyl-[acyl-carrier-protein] C-acyltransferase (decarboxylating) (rxn05350_c0), EC 2.3.1.179, 2.3.1.180, 2.3.1.41
   H+ + Hexanoyl-ACP + Malonyl-acyl-carrierprotein- → CO2 + 3-oxooctanoyl-acp + ACP  (cytosol)
   Genes: (H681_RS18240 and H681_RS16050 and H681_RS23420) or H681_RS09915

13. (3R)-3-Hydroxyoctanoyl-[acyl-carrier-protein]:NADP+ oxidoreductase (rxn05341_c0), EC 1.1.1.100, 2.3.1.85, 2.3.1.86
   NADP + (R)-3-Hydroxyoctanoyl-[acyl-carrier protein] ⇌ NADPH + H+ + 3-oxooctanoyl-acp  (cytosol)
   Genes: H681_RS24950 and H681_RS16060 and H681_RS04860 and H681_RS12330 and H681_RS05770 and H681_RS21505 and H681_RS16785 and H681_RS14385 and H681_RS12935

14. Decanoyl-[acyl-carrier protein]:malonyl-[acyl-carrier-protein] C-acyltransferase (decarboxylating) (rxn05348_c0), EC 2.3.1.179, 2.3.1.180, 2.3.1.41
   Decanoyl-ACP + Malonyl-acyl-carrierprotein- → CO2 + 3-oxododecanoyl-acp + ACP  (cytosol)
   Genes: (H681_RS18240 and H681_RS16050 and H681_RS23420) or H681_RS09915

15. (3R)-3-Hydroxydodecanoyl-[acyl-carrier-protein]:NADP+ oxidoreductase (rxn05340_c0), EC 1.1.1.100, 2.3.1.85, 2.3.1.86
   NADP + D-3-Hydroxydodecanoyl-[acp] ⇌ NADPH + 3-oxododecanoyl-acp  (cytosol)
   Genes: H681_RS24950 and H681_RS16060 and H681_RS04860 and H681_RS12330 and H681_RS05770 and H681_RS21505 and H681_RS16785 and H681_RS14385 and H681_RS12935

16. Tetradecanoyl-[acyl-carrier protein]:malonyl-[acyl-carrier-protein] C-acyltransferase (decarboxylating) (rxn05344_c0), EC 2.3.1.179, 2.3.1.180, 2.3.1.41
   Myristoyl-ACP + Malonyl-acyl-carrierprotein- → CO2 + 3-oxohexadecanoyl-acp + ACP  (cytosol)
   Genes: (H681_RS18240 and H681_RS16050 and H681_RS23420) or H681_RS09915

17. (3R)-3-Hydroxypalmitoyl-[acyl-carrier-protein]:NADP+ oxidoreductase (rxn05336_c0), EC 1.1.1.100, 2.3.1.85, 2.3.1.86
   NADP + R-3-hydroxypalmitoyl-acyl-carrierprotein- ⇌ NADPH + 3-oxohexadecanoyl-acp  (cytosol)
   Genes: H681_RS24950 and H681_RS04860 and H681_RS16060 and H681_RS12330 and H681_RS05770 and H681_RS21505 and H681_RS16785 and H681_RS14385 and H681_RS12935

18. Octanoyl-[acyl-carrier protein]:malonyl-[acyl-carrier-protein] C-acyltransferase (decarboxylating) (rxn05343_c0), EC 2.3.1.179, 2.3.1.180, 2.3.1.41
   Octanoyl-ACP + Malonyl-acyl-carrierprotein- → CO2 + 3-oxodecanoyl-acp + ACP  (cytosol)
   Genes: (H681_RS18240 and H681_RS16050 and H681_RS23420) or H681_RS09915

19. (3R)-3-Hydroxydecanoyl-[acyl-carrier-protein]:NADP+ oxidoreductase (rxn05338_c0), EC 1.1.1.100, 2.3.1.85, 2.3.1.86
   NADP + (R)-3-Hydroxydecanoyl-[acyl-carrier protein] ⇌ NADPH + H+ + 3-oxodecanoyl-acp  (cytosol)
   Genes: H681_RS24950 and H681_RS04860 and H681_RS16060 and H681_RS12330 and H681_RS05770 and H681_RS21505 and H681_RS16785 and H681_RS14385 and H681_RS12935

20. Decanoyl-[acyl-carrier protein]:malonyl-CoA C-acyltransferase(decarboxylating, oxoacyl- and enoyl-reducing) (rxn05327_c0), EC 1.3.1.9, 2.3.1.86
   NADH + 2 H+ + (2E)-Decenoyl-[acp] → NAD + Decanoyl-ACP  (cytosol)
   Genes: H681_RS10815

21. Butyryl-[acyl-carrier protein]:malonyl-CoA C-acyltransferase(decarboxylating, oxoacyl- and enoyl-reducing) (rxn05322_c0), EC 1.3.1.9, 2.3.1.86
   NADH + 2 H+ + But-2-enoyl-[acyl-carrier protein] → NAD + Butyryl-ACP  (cytosol)
   Genes: H681_RS10815

22. rxn07579 (rxn07579_c0), EC 1.3.1.-, 1.3.1.9
   NADH + H+ + (2E)-Octadecenoyl-[acp] ⇌ NAD + Stearoyl-[acyl-carrier protein]  (cytosol)
   Genes: H681_RS10815

23. fatty-acid--CoA ligase (hexadecenoate), peroxisomal (rxn09450_c0)
   ATP + CoA + hexadecenoate → PPi + AMP + Hexadecenoyl-CoA  (cytosol)
   Genes: H681_RS18290 and H681_RS24705 and H681_RS12870 and H681_RS09960 and H681_RS12065 and H681_RS00440 and H681_RS14965 and H681_RS12070 and H681_RS12215 and H681_RS11135 and H681_RS12865 and H681_RS18280 and H681_RS19780 and H681_RS15915 and H681_RS12310 and H681_RS11625 and H681_RS19320

24. Octanoyl-[acyl-carrier protein]:malonyl-CoA C-acyltransferase(decarboxylating, oxoacyl- and enoyl-reducing) (rxn05325_c0), EC 1.3.1.9, 2.3.1.86
   NADH + H+ + (2E)-Octenoyl-[acp] → NAD + Octanoyl-ACP  (cytosol)
   Genes: H681_RS10815

25. Palmitate:CoA ligase (AMP-forming) (rxn00947_c0), EC 6.2.1.3
   ATP + CoA + Palmitate → PPi + AMP + H+ + Palmitoyl-CoA  (cytosol)
   Genes: H681_RS18290 and H681_RS24705 and H681_RS12870 and H681_RS09960 and H681_RS14965 and H681_RS12065 and H681_RS00440 and H681_RS11135 and H681_RS12070 and H681_RS12215 and H681_RS12865 and H681_RS18280 and H681_RS19780 and H681_RS12310 and H681_RS15915 and H681_RS11625 and H681_RS19320

26. Acetyl-CoA:carbon-dioxide ligase (ADP-forming) (rxn00533_c0), EC 6.4.1.2
   ATP + Acetyl-CoA + H2CO3 ⇌ ADP + Phosphate + H+ + Malonyl-CoA  (cytosol)
   Genes: H681_RS02275

27. Hexadecanoyl-[acyl-carrier protein]:malonyl-CoA C-acyltransferase(decarboxylating, oxoacyl- and enoyl-reducing) (rxn05328_c0), EC 1.3.1.9, 2.3.1.86
   NADH + H+ + (2E)-Hexadecenoyl-[acp] → NAD + hexadecanoyl-acp  (cytosol)
   Genes: H681_RS10815

28. Tetradecanoyl-[acyl-carrier protein]:malonyl-CoA C-acyltransferase(decarboxylating, oxoacyl- and enoyl-reducing) (rxn05323_c0), EC 1.3.1.9, 2.3.1.86
   NADH + 2 H+ + (2E)-Tetradecenoyl-[acp] → NAD + Myristoyl-ACP  (cytosol)
   Genes: H681_RS10815

29. Hexanoyl-[acyl-carrier protein]:malonyl-CoA C-acyltransferase(decarboxylating, oxoacyl- and enoyl-reducing) (rxn05326_c0), EC 1.3.1.9, 2.3.1.86
   NADH + H+ + (2E)-Hexenoyl-[acp] → NAD + Hexanoyl-ACP  (cytosol)
   Genes: H681_RS10815

Genes: H681_RS18240, H681_RS16050, H681_RS23420, H681_RS09915, H681_RS21785, H681_RS21790, H681_RS02280, H681_RS10815, H681_RS16065, H681_RS24950, H681_RS04860, H681_RS16060, H681_RS12330, H681_RS05770, H681_RS21505, H681_RS16785, H681_RS14385, H681_RS12935, H681_RS18290, H681_RS24705, H681_RS12870, H681_RS09960, H681_RS12065, H681_RS00440, H681_RS14965, H681_RS12070, H681_RS12215, H681_RS11135, H681_RS12865, H681_RS18280, H681_RS19780, H681_RS15915, H681_RS12310, H681_RS11625, H681_RS19320, H681_RS02275